One subsystem of AGORA2 Staphylococcus sciuri subsp sciuri DSM 20345, a genome-scale metabolic model of Staphylococcus sciuri subsp sciuri DSM 20345, version 2.01: 12 reactions and 14 genes.

1. 5aizc decarboxylase, EC 4.1.1.21
   5-amino-1-(5-phospho-D-ribosyl)imidazole-4-carboxylate + H+ => 5-amino-1-(5-phospho-D-ribosyl)imidazole + CO2  (cytosol)
   Genes: (Staphylococcus_sciuri_subsp_sciuri_DSM_20345__.RAST.CDS.1302 and Staphylococcus_sciuri_subsp_sciuri_DSM_20345__.RAST.CDS.1301) or Staphylococcus_sciuri_subsp_sciuri_DSM_20345__.RAST.CDS.1302 or Staphylococcus_sciuri_subsp_sciuri_DSM_20345__.RAST.CDS.1301
   MetaNetX MNXR81638

2. Adenosine Deaminase, EC 3.5.4.4
   Adenosine + H2O + H+ => Inosine + Ammonium  (cytosol)
   Genes: Staphylococcus_sciuri_subsp_sciuri_DSM_20345__.RAST.CDS.2547
   Rhea 24411; KEGG R01560; MetaNetX MNXR95432

3. Purine-Nucleoside Phosphorylase (Inosine), EC 2.4.2.1, 2.4.2.15
   Inosine + phosphate <=> Hypoxanthine + alpha-D-Ribose 1-phosphate  (cytosol)
   Genes: Staphylococcus_sciuri_subsp_sciuri_DSM_20345__.RAST.CDS.1115 or Staphylococcus_sciuri_subsp_sciuri_DSM_20345__.RAST.CDS.554
   Rhea 27649; KEGG R01863; MetaNetX MNXR103347

4. Purine-Nucleoside Phosphorylase (Deoxyinosine), EC 2.4.2.1, 2.4.2.4
   Deoxyinosine + phosphate <=> 2-Deoxy-D-ribose 1-phosphate + Hypoxanthine  (cytosol)
   Genes: Staphylococcus_sciuri_subsp_sciuri_DSM_20345__.RAST.CDS.1115 or Staphylococcus_sciuri_subsp_sciuri_DSM_20345__.RAST.CDS.554
   Rhea 27753; KEGG R02748; MetaNetX MNXR103348

5. Purine-Nucleoside Phosphorylase (Deoxyadenosine), EC 2.4.2.1
   2-deoxyadenosine + phosphate <=> 2-Deoxy-D-ribose 1-phosphate + Adenine  (cytosol)
   Genes: Staphylococcus_sciuri_subsp_sciuri_DSM_20345__.RAST.CDS.1115 or Staphylococcus_sciuri_subsp_sciuri_DSM_20345__.RAST.CDS.554
   Rhea 27745; KEGG R02557; MetaNetX MNXR103344

6. Purine-Nucleoside Phosphorylase (Deoxyguanosine), EC 2.4.2.1, 2.4.2.4
   Deoxyguanosine + phosphate <=> 2-Deoxy-D-ribose 1-phosphate + Guanine  (cytosol)
   Genes: Staphylococcus_sciuri_subsp_sciuri_DSM_20345__.RAST.CDS.1115 or Staphylococcus_sciuri_subsp_sciuri_DSM_20345__.RAST.CDS.554
   Rhea 27741; KEGG R01969; MetaNetX MNXR103346

7. Purine-Nucleoside Phosphorylase (Guanosine), EC 2.4.2.1, 2.4.2.15
   Guanosine + phosphate <=> Guanine + alpha-D-Ribose 1-phosphate  (cytosol)
   Genes: Staphylococcus_sciuri_subsp_sciuri_DSM_20345__.RAST.CDS.554 or Staphylococcus_sciuri_subsp_sciuri_DSM_20345__.RAST.CDS.1115
   Rhea 13236; KEGG R02147; MetaNetX MNXR103345

8. adenosine hydrolase, EC 3.2.2.8
   Adenosine + H2O => Adenine + D-ribose  (cytosol)
   Genes: Staphylococcus_sciuri_subsp_sciuri_DSM_20345__.RAST.CDS.1041 or Staphylococcus_sciuri_subsp_sciuri_DSM_20345__.RAST.CDS.861 or Staphylococcus_sciuri_subsp_sciuri_DSM_20345__.RAST.CDS.409 or Staphylococcus_sciuri_subsp_sciuri_DSM_20345__.RAST.CDS.1716
   MetaNetX MNXR68287

9. allantoinase, EC 3.5.2.5
   Allantoin + H2O => allantoate + H+  (cytosol)
   Genes: Staphylococcus_sciuri_subsp_sciuri_DSM_20345__.RAST.CDS.2382
   MetaNetX MNXR81659

10. ureidoglycolate dehydrogenase, EC 1.1.1.154
   NAD+ + (-)-Ureidoglycolate => H+ + NADH + Oxalureate  (cytosol)
   Genes: Staphylococcus_sciuri_subsp_sciuri_DSM_20345__.RAST.CDS.2388 or Staphylococcus_sciuri_subsp_sciuri_DSM_20345__.RAST.CDS.2387
   MetaNetX MNXR5296

11. (S)-urdglyc[c]:nad[c]P+ oxidoreductase, EC 1.1.1.154
   NADP+ + (-)-Ureidoglycolate <=> H+ + NADPH + Oxalureate  (cytosol)
   Genes: Staphylococcus_sciuri_subsp_sciuri_DSM_20345__.RAST.CDS.2387 or Staphylococcus_sciuri_subsp_sciuri_DSM_20345__.RAST.CDS.2388
   MetaNetX MNXR6856

12. Xanthine phosphoribosyltransferase, reversible, EC 2.4.2.22, 2.4.2.8
   Diphosphate + Xanthosine 5-phosphate <=> 5-Phospho-alpha-D-ribose 1-diphosphate + Xanthine  (cytosol)
   Genes: Staphylococcus_sciuri_subsp_sciuri_DSM_20345__.RAST.CDS.1158 or Staphylococcus_sciuri_subsp_sciuri_DSM_20345__.RAST.CDS.2248
   MetaNetX MNXR70076

Subsystem: Purine catabolism